A KEGG organism pathway
Organism: Agrobacterium sp. 13-2099-1-2 (Prokaryotes > Bacteria > Alphaproteobacteria > Agrobacterium)
Genes are placed on KEGG's reference pathway by orthology. The organism may not use every step.

[Reaction sequence 1 (genes listed for only part of it)]
1) Hydroxyproline <=> cis-4-Hydroxy-D-proline. Reaction R03296. No gene is listed for this step.
2) cis-4-Hydroxy-D-proline => 1-Pyrroline-4-hydroxy-2-carboxylate. Reaction R11428. No gene is listed for this step.
3) 1-Pyrroline-4-hydroxy-2-carboxylate => 2,5-Dioxopentanoate. 1-Pyrroline-4-hydroxy-2-carboxylate + H2O <=> 2,5-Dioxopentanoate + Ammonia (R02280, EC 3.5.4.22). Catalysed by 1-pyrroline-4-hydroxy-2-carboxylate deaminase: A6U84_21790.
4) 2,5-Dioxopentanoate => 2-Oxoglutarate. 2,5-Dioxopentanoate + NADP+ + H2O <=> 2-Oxoglutarate + NADPH + H+ (R00264, EC 1.2.1.26). Catalysed by 2,5-dioxopentanoate dehydrogenase: A6U84_15240.

[Further reactions]
- D-Ornithine <=> 5-Amino-2-oxopentanoic acid. D-Ornithine + 2-Oxo acid <=> 5-Amino-2-oxopentanoic acid + D-Amino acid (R02459, EC 2.6.1.21). Catalysed by D-alanine transaminase: A6U84_10275.
- D-Arginine <=> 5-Guanidino-2-oxopentanoate. D-Arginine + 2-Oxo acid <=> 5-Guanidino-2-oxopentanoate + D-Amino acid (R02924, EC 2.6.1.21). Catalysed by D-alanine transaminase: A6U84_10275.
- L-Alanine <=> D-Alanine (R00401, EC 5.1.1.1). Catalysed by alanine racemase: alr (A6U84_03640), alr (A6U84_15440).
- D-Alanine <=> Pyruvate. D-Alanine + 2-Oxoglutarate <=> Pyruvate + D-Glutamate (R01148, EC 2.6.1.21). Catalysed by D-alanine transaminase: A6U84_10275.
- D-Alanine => D-Alanyl-D-alanine. ATP + 2 D-Alanine <=> ADP + Orthophosphate + D-Alanyl-D-alanine (R01150, EC 6.3.2.4). Catalysed by D-alanine-D-alanine ligase: A6U84_08270, A6U84_23870.
- D-Alanine <=> Pyruvate. D-Amino acid + Pyruvate <=> 2-Oxo acid + D-Alanine (R01344, EC 2.6.1.21). Catalysed by D-alanine transaminase: A6U84_10275.
- D-Glutamine => D-Glutamate. D-Glutamine + H2O <=> D-Glutamate + Ammonia (R01579, EC 3.5.1.2). Catalysed by glutaminase: A6U84_07265; phosphoribosylformylglycinamidine synthase subunit PurQ / glutaminase: purQ (A6U84_07195).
- D-Glutamate => UDP-N-acetylmuramoyl-L-alanyl-D-glutamate. ATP + UDP-N-acetylmuramoyl-L-alanine + D-Glutamate <=> ADP + Orthophosphate + UDP-N-acetylmuramoyl-L-alanyl-D-glutamate (R02783, EC 6.3.2.9). Catalysed by UDP-N-acetylmuramoylalanine--D-glutamate ligase: murD (A6U84_08305).
- N-Acetyl-D-glutamate <=> N-Acetyl-L-glutamate (R13097, EC 5.1.1.25). Catalysed by L-Ala-D/L-Glu epimerase / N-acetyl-D-glutamate racemase: A6U84_06255.
- L-Glutamate <=> D-Glutamate (R00260, EC 5.1.1.3). Catalysed by glutamate racemase: murI (A6U84_07305).
- D-Phenylalanine => Phenylpyruvate. D-Phenylalanine + H2O + Quinone <=> Phenylpyruvate + Ammonia + Hydroquinone (R01374, EC 1.4.5.1). Catalysed by D-amino-acid dehydrogenase: A6U84_15445.
- D-Phenylalanine <=> Phenylpyruvate. D-Phenylalanine + 2-Oxoglutarate <=> Phenylpyruvate + D-Glutamate (R01582, EC 2.6.1.21). Catalysed by D-alanine transaminase: A6U84_10275.
- LL-2,6-Diaminoheptanedioate <=> meso-2,6-Diaminoheptanedioate (R02735, EC 5.1.1.7). Catalysed by diaminopimelate epimerase: dapF (A6U84_11320).
- meso-2,6-Diaminoheptanedioate => L-Lysine. meso-2,6-Diaminoheptanedioate <=> L-Lysine + CO2 (R00451, EC 4.1.1.20). Catalysed by diaminopimelate decarboxylase: A6U84_06385, lysA (A6U84_16950).
- D-Lysine => 6-Amino-2-oxohexanoate. D-Lysine + 2-Oxo acid <=> 6-Amino-2-oxohexanoate + D-Amino acid (R02851, EC 2.6.1.21). Catalysed by D-alanine transaminase: A6U84_10275.

This pathway is D-Amino acid metabolism - Agrobacterium sp. 13-2099-1-2.
KEGG pathway agrz00470
Class: Metabolism > Metabolism of other amino acids
